# Arginine biosynthesis - Flavobacterium psychrophilum v4-33
KEGG pathway fpk00220
Organism: Flavobacterium psychrophilum v4-33 (Prokaryotes > Bacteria > Bacteroidota > Flavobacterium)
Projected from a reference pathway through KEGG orthologs, so not all of it need apply to this organism.
Class: Metabolism > Amino acid metabolism

[Reactions]
N-Acetyl-L-glutamate 5-semialdehyde => N-Acetylornithine. N-Acetylornithine + 2-Oxoglutarate <=> N-Acetyl-L-glutamate 5-semialdehyde + L-Glutamate (R02283, EC 2.6.1.11). Catalysed by acetylornithine/N-succinyldiaminopimelate aminotransferase: IA06_08535.
Ammonia => L-Glutamine. ATP + L-Glutamate + Ammonia <=> ADP + Orthophosphate + L-Glutamine (R00253, EC 6.3.1.2). Catalysed by glutamine synthetase: IA06_02680.
L-Glutamine => Carbamoyl phosphate. 2 ATP + L-Glutamine + HCO3- + H2O <=> 2 ADP + Orthophosphate + L-Glutamate + Carbamoyl phosphate (R00575, EC 6.3.5.5). Catalysed by carbamoyl-phosphate synthase large subunit: IA06_09710; carbamoyl-phosphate synthase small subunit: IA06_06235.
L-Glutamate <=> Ammonia. L-Glutamate + NADP+ + H2O <=> 2-Oxoglutarate + Ammonia + NADPH + H+ (R00248, EC 1.4.1.4). Catalysed by glutamate dehydrogenase (NADP+): IA06_01265.
L-Glutamine => Ammonia. L-Glutamine + H2O <=> L-Glutamate + Ammonia (R00256, EC 6.3.5.5). Catalysed by carbamoyl-phosphate synthase large subunit: IA06_09710; carbamoyl-phosphate synthase small subunit: IA06_06235.
2-Oxoglutarate => L-Glutamate. L-Aspartate + 2-Oxoglutarate <=> Oxaloacetate + L-Glutamate (R00355, EC 2.6.1.1). Catalysed by aspartate aminotransferase: IA06_02000, IA06_08150.
